Starch and sucrose metabolism in Microbulbifer mangrovi
Subsystem of 927787.3 (emmamglass/ProbioticsAndWomensHealth), a genome-scale metabolic model of Microbulbifer mangrovi. It holds 10 reactions and 26 genes.
The model file names no subsystems; reactions are grouped by the subsystem or pathway that their identifiers have in BiGG, VMH, KEGG or MetaCyc, so a group may be only a fragment of its pathway.
The model names genes by KEGG entries, such as salh:HMF8227_00894. These are probably homologs, not this organism's own genes.

1. D-Glucoside glucohydrolase (rxn06403_c), EC 3.2.1.21
   D-Glucoside + H2O <=> D-Glucose + ROH  (cytosol)
   Genes: salh:HMF8227_00894 or now:GBF35_11770 or noa:BKM31_32915 or maga:Mag101_05405 or mhyd:GTQ55_15625 or mfol:DXT68_14260 or cai:Caci_3493 or maga:Mag101_00780 or mhyd:GTQ55_06840 or sur:STAUR_4376 or cell:CBR65_08560 or lpk:LACPI_0678

2. Cellobiose Glucohydrolase (rxn33580_c), EC 3.2.1.21
   CELB + H2O <=> 2 beta-D-Glucose  (cytosol)
   Genes: salh:HMF8227_00894 or now:GBF35_11770 or noa:BKM31_32915 or maga:Mag101_05405 or mhyd:GTQ55_15625 or mfol:DXT68_14260 or cai:Caci_3493 or maga:Mag101_00780 or mhyd:GTQ55_06840 or sur:STAUR_4376 or cell:CBR65_08560 or lpk:LACPI_0678

3. Cellobiose:Phosphate Alpha-D-Glucosyltransferase (rxn15098_c), EC 2.4.1.20
   Glucose-1-phosphate + beta-D-Glucose => beta-Cellobiose + Phosphate  (cytosol)
   Genes: smq:SinmeB_5763

4. UDP glucuronic epimerase (rxn38824_c), EC 5.1.3.6
   UDPglucuronate <=> UDPgalacturonate  (cytosol)
   Genes: mhyd:GTQ55_03160 or deo:CAY53_10930

5. Sucrose-Phosphatase (rxn31919_c), EC 3.1.3.24
   6-Phosphosucrose + H2O => Phosphate + Sucrose  (cytosol)
   Genes: nwr:E3U44_09995

6. Sucrose:Phosphate Alpha-D-Glucosyltransferase (rxn00577_c), EC 2.4.1.7
   Sucrose + Phosphate <=> Glucose-1-phosphate + D-Fructose  (cytosol)
   Genes: mhyd:GTQ55_11800

7. 1,4-alpha-D-Glucan:orthophosphate alpha-D-glucosyltransferase (rxn31426_c), EC 2.4.1.1
   Amylose + Glucose-1-phosphate <=> Phosphate + Starch  (cytosol)
   Genes: mthd:A3224_12595 or let:O77CONTIG1_04657 or pfu:PF1108 or mhyd:GTQ55_03495

8. R06088 (rxn28256_c), EC 3.2.1.20, 3.2.1.26, 3.2.1.48
   H2O + Sucrose <=> FRUCTOSE + ALPHA-D-GLUCOSE  (cytosol)
   Genes: mhyd:GTQ55_15330 or cell:CBR65_10665 or gsr:GS3922_12440 or lan:Lacal_0669

9. maltose glucohydrolase (rxn32595_c), EC 3.2.1.20
   Maltose + H2O <=> 2 ALPHA-D-GLUCOSE  (cytosol)
   Genes: mhyd:GTQ55_15330 or cell:CBR65_10665 or gsr:GS3922_12440 or lan:Lacal_0669

10. Hexokinase (rxn38344_c), EC 2.7.1.1, 2.7.1.4
   ATP + FRUCTOSE <=> ADP + H+ + 6-O-phosphonato-beta-D-fructofuranose  (cytosol)
   Genes: bme:BMEI1779

Genes: salh:HMF8227_00894, now:GBF35_11770, noa:BKM31_32915, maga:Mag101_05405, mhyd:GTQ55_15625, mfol:DXT68_14260, cai:Caci_3493, maga:Mag101_00780, mhyd:GTQ55_06840, sur:STAUR_4376, cell:CBR65_08560, lpk:LACPI_0678, mhyd:GTQ55_11800, mthd:A3224_12595, let:O77CONTIG1_04657, pfu:PF1108, mhyd:GTQ55_03495, mhyd:GTQ55_03160, deo:CAY53_10930, smq:SinmeB_5763, nwr:E3U44_09995, mhyd:GTQ55_15330, cell:CBR65_10665, gsr:GS3922_12440, lan:Lacal_0669, bme:BMEI1779